One subsystem of AGORA2 Salmonella enterica subsp enterica serovar Agona str 22 H 04, a genome-scale metabolic model of Salmonella enterica subsp enterica serovar Agona str 22 H 04, version 2.01: 44 reactions and 67 genes.

1. 1-Pyrroline-4-hydroxy-2-carboxylate aminohydrolase (decyclizing), EC 3.5.4.22
   1-Pyrroline-4-hydroxy-2-carboxylate + H2O + H+ <=> 2,5-Dioxopentanoate + Ammonium  (cytosol)
   Genes: SA22_RS10280
   MetaNetX MNXR93752

2. 5-deoxyadenosine nuclosidase
   5-Deoxyadenosine + H2O => 5-deoxyribose + Adenine  (cytosol)

3. acetylornithine transaminase, EC 2.6.1.11
   N(2)-acetyl-L-ornithine + 2-Oxoglutarate <=> 2-acetamido-5-oxopentanoate + L-glutamate  (cytosol)
   Genes: 1265618.3.3755_7.peg
   MetaNetX MNXR30610

4. glutamate 5-kinase, EC 2.7.2.11
   ATP + L-glutamate => ADP + L-Glutamate 5-phosphate  (cytosol)
   Genes: 1265618.3.4302.peg
   MetaNetX MNXR32778

5. Glutamate-5-semialdehyde dehydrogenase, reversible, EC 1.2.1.41
   L-Glutamate 5-phosphate + H+ + NADPH <=> L-Glutamate 5-semialdehyde + NADP+ + phosphate  (cytosol)
   Genes: SA22_RS26340
   MetaNetX MNXR2454

6. ornithine transacetylase, EC 2.3.1.35
   N(2)-acetyl-L-ornithine + L-glutamate <=> N-acetyl-L-glutamate(2-) + Ornithine  (cytosol)
   Genes: 1265618.3.3754.peg
   MetaNetX MNXR32051

7. acetylglutamate kinase, EC 2.7.2.8
   N-acetyl-L-glutamate(2-) + ATP => N-acetyl-L-gamma-glutamyl phosphate(3-) + ADP  (cytosol)
   Genes: (SA22_RS23915 or WP_001068660.1) or (WP_001068660.1 or SA22_RS23915)
   MetaNetX MNXR382

8. L-Arginine:glycine amidinotransferase
   4-Aminobutanoate + L-arginine <=> 4-Guanidinobutanoate + Ornithine  (cytosol)
   Genes: SA22_RS23885 or WP_000130175.1 or SA22_RS19915 or SA22_RS15865

9. 4-Guanidinobutanoate amidinohydrolase
   4-Guanidinobutanoate + H2O <=> 4-Aminobutanoate + Urea  (cytosol)
   Genes: WP_001180680.1 or SA22_RS14455

10. Adenosylmethionine Decarboxylase, EC 4.1.1.50
   S-Adenosyl-L-methionine + H+ => S-Adenosylmethioninamine + CO2  (cytosol)
   Genes: SA22_RS26805
   Rhea 15984; KEGG R00178; MetaNetX MNXR95455

11. allophanate hydrolase, EC 3.5.1.54
   Allophanate + H2O + 3 H+ => 2 CO2 + 2 Ammonium  (cytosol)
   Genes: SA22_RS13620 and SA22_RS13625
   MetaNetX MNXR81667

12. amidase, EC 3.5.1.4
   4-Guanidinobutanamide + H2O => 4-Guanidinobutanoate + Ammonium  (cytosol)
   Genes: SA22_RS26410
   MetaNetX MNXR81677

13. amidase, EC 3.5.1.4
   H2O + 2-Phenylacetamide => Ammonium + phenylacetate  (cytosol)
   Genes: SA22_RS26410
   MetaNetX MNXR81678

14. amidase, EC 3.5.1.4
   Acetamide + H2O => Acetate + Ammonium  (cytosol)
   Genes: SA22_RS26410
   MetaNetX MNXR81680

15. amidase, EC 3.5.1.4
   Acrylamide + H2O => acrylate + Ammonium  (cytosol)
   Genes: SA22_RS26410
   MetaNetX MNXR81681

16. Arginine deiminase, EC 3.5.3.6
   L-arginine + H2O => L-citrulline + Ammonium  (cytosol)
   Genes: (SA22_RS25060 or WP_000410847.1) or (WP_000410847.1 or SA22_RS25060)
   MetaNetX MNXR81722

17. arginine decarboxylase, EC 4.1.1.19
   L-arginine + H+ => agmatinium(2+) + CO2  (cytosol)
   Genes: SA22_RS15525 or SA22_RS08280 or (WP_000978690.1 or WP_001278580.1)
   MetaNetX MNXR778

18. agmatinase, EC 3.5.3.11
   agmatinium(2+) + H2O => Putrescine + Urea  (cytosol)
   Genes: SA22_RS08235 or WP_000105550.1
   MetaNetX MNXR558

19. Spermidine:putrescine 4-aminobutyltransferase
   Putrescine + Spermidine <=> trimethylenediaminium + Homospermidine  (cytosol)
   Genes: WP_000197213.1 or SA22_RS23835

20. Putrescine:putrescine 4-aminobutyltransferase (ammonia-forming)
   2 Putrescine <=> Homospermidine + Ammonium  (cytosol)
   Genes: SA22_RS23835 or WP_000197213.1

21. Putrescine Transaminase, EC 2.6.1.29
   2-Oxoglutarate + Putrescine => 4-Aminobutanal + L-glutamate  (cytosol)
   Genes: SA22_RS13920 or WP_000581214.1
   MetaNetX MNXR32288

22. Arginine racemase
   L-arginine <=> D-arginine  (cytosol)
   Genes: SA22_RS26005 or SA22_RS22915

23. Arginine succinyltransferase, EC 2.3.1.109
   L-arginine + Succinyl-CoA => CoA + H+ + N2-Succinyl-L-arginine  (cytosol)
   Genes: WP_001263885.1 or SA22_RS20760
   MetaNetX MNXR879

24. Succinylarginine dihydrolase, EC 2.6.1.69
   2 H2O + 2 H+ + N2-Succinyl-L-arginine => CO2 + 2 Ammonium + N2-Succinyl-L-ornithine  (cytosol)
   Genes: (WP_000123949.1 or SA22_RS20750) or (SA22_RS25060 or WP_000410847.1)
   MetaNetX MNXR84149

25. Succinylornithine transaminase, EC 2.6.1.81
   2-Oxoglutarate + N2-Succinyl-L-ornithine => L-glutamate + N2-Succinyl-L-glutamate 5-semialdehyde  (cytosol)
   Genes: SA22_RS20765
   MetaNetX MNXR32423

26. Succinylglutamic semialdehyde dehydrogenase, EC 1.2.1.71
   H2O + NAD+ + N2-Succinyl-L-glutamate 5-semialdehyde => 2 H+ + NADH + N2-Succinyl-L-glutamate  (cytosol)
   Genes: SA22_RS20755
   MetaNetX MNXR4831

27. Succinylglutamate desuccinylase, EC 3.5.1.96
   H2O + N2-Succinyl-L-glutamate => L-glutamate + Succinate  (cytosol)
   Genes: (SA22_RS20745 or WP_000368450.1) or (SA22_RS20745 or WP_000368450.1)
   MetaNetX MNXR32394

28. Carbamate kinase, EC 2.7.2.2
   ATP + CO2 + Ammonium <=> ADP + Carbamoyl phosphate + 2 H+  (cytosol)
   Genes: WP_000855343.1 or SA22_RS25065 or SA22_RS10845 or WP_000428749.1
   MetaNetX MNXR81878

29. N-acetylornithine carbamoyltransferase, EC 2.1.3.9
   N(2)-acetyl-L-ornithine + Carbamoyl phosphate => N-Acetyl-L-citrulline + phosphate  (cytosol)
   Genes: WP_000087326.1 or SA22_RS19920 or WP_000098645.1 or WP_000593034.1 or SA22_RS08225
   MetaNetX MNXR8742

30. Creatinine iminohydrolase
   creatinine + H2O + H+ <=> N-Methylhydantoin + Ammonium  (cytosol)
   Genes: WP_001176284.1 or SA22_RS18360

31. L-Erythro-4-Hydroxyglutamate:2-Oxoglutarate Aminotransferase, EC 2.6.1.1
   2-Oxoglutarate + erythro-4-hydroxy-L-glutamate(1-) => 4-hydroxy-2-oxoglutarate(2-) + L-glutamate  (cytosol)
   Genes: SA22_RS20280 or WP_000462653.1
   MetaNetX MNXR33771

32. 2-dehydro-3-deoxy-phosphogluconate aldolase, EC 4.1.2.14
   4-hydroxy-2-oxoglutarate(2-) <=> glyoxylate + Pyruvate  (cytosol)
   Genes: ((SA22_RS16715 or SA22_RS13225 or SA22_RS25160) and SA22_RS16715) or (SA22_RS16715 or SA22_RS13225 or SA22_RS25160)
   MetaNetX MNXR1487

33. gamma-glutamyl-gamma aminobutyric acid dehydrogenase, EC 1.2.1.-
   gamma-glutamyl-gamma-butyraldehyde + H2O + NADP+ <=> gamma-glutamyl-gamma aminobutyric acid + 2 H+ + NADPH  (cytosol)
   Genes: WP_000799940.1 or SA22_RS12095 or WP_001289141.1
   MetaNetX MNXR2598

34. Gamma-glutamyl-gamma aminobutyric acid dehydrogenase, NAD, EC 1.2.1.-
   gamma-glutamyl-gamma-butyraldehyde + H2O + NAD+ <=> gamma-glutamyl-gamma aminobutyric acid + 2 H+ + NADH  (cytosol)
   Genes: WP_001289141.1 or WP_000799940.1 or SA22_RS12095
   MetaNetX MNXR85589

35. S-Adenosyl-L-methionine:[myelin-basic-protein]-arginine N-omega methyltransferase
   S-Adenosyl-L-methionine + [Myeline basic protein] L-arginine <=> S-Adenosyl-L-homocysteine + H+ + [Myeline basic protein] N(omega)-methyl-L-arginine  (cytosol)
   Genes: WP_000095952.1

36. methylthioadenosine nucleosidase, EC 3.2.2.16
   5-Methylthioadenosine + H2O => 5-Methylthio-D-ribose + Adenine  (cytosol)
   Genes: SA22_RS27215 and SA22_RS27215
   MetaNetX MNXR3638

37. L-ProlineNADP+ 5-oxidoreductase, EC 1.5.1.2
   NADP+ + L-proline <=> 1-Pyrroline-5-carboxylate + 2 H+ + NADPH  (cytosol)
   Genes: SA22_RS10140 or WP_000412193.1
   MetaNetX MNXR7299

38. L-ProlineNAD+ 5-Oxidoreductase, EC 1.5.1.2, 1.5.99.8
   NAD+ + L-proline => 1-Pyrroline-5-carboxylate + 2 H+ + NADH  (cytosol)
   Genes: SA22_RS10140 or WP_000412193.1
   Rhea 14108; KEGG R01248; MetaNetX MNXR102303

39. Proline Dehydrogenase, EC 1.5.-.-, 1.5.99.8
   FAD + L-proline => 1-Pyrroline-5-carboxylate + FADH2 + H+  (cytosol)
   Genes: SA22_RS20615
   KEGG R10507; MetaNetX MNXR103187

40. Proline dehydrogenase (trans-4-Hydroxy-L-proline), EC 1.5.99.8
   trans-4-hydroxy-L-proline + FAD <=> L-1-Pyrroline-3-hydroxy-5-carboxylate + FADH2 + H+  (cytosol)
   Genes: SA22_RS20615
   MetaNetX MNXR85051

41. Glutathionylspermidine amidase, EC 3.5.1.78
   Glutathionylspermidine + H2O => Reduced glutathione + Spermidine  (cytosol)
   Genes: SA22_RS08520
   MetaNetX MNXR2822

42. Glutathionylspermidine synthetase, EC 6.3.1.8
   ATP + Reduced glutathione + Spermidine => ADP + Glutathionylspermidine + H+ + phosphate  (cytosol)
   Genes: WP_000442833.1 or SA22_RS08520
   MetaNetX MNXR2823

43. Spermidine acetyltransferase, EC 2.3.1.57
   Acetyl-CoA + Spermidine => N(1)-acetylspermidinium(2+) + CoA + H+  (cytosol)
   Genes: WP_000199997.1 or SA22_RS19415
   MetaNetX MNXR104491

44. Spermidine acetyltransferase (N8), EC 2.3.1.57, 2.6.1.29
   Acetyl-CoA + Spermidine => CoA + H+ + N(8)-acetylspermidinium(2+)  (cytosol)
   Genes: WP_000199997.1 or SA22_RS19415
   MetaNetX MNXR104492

Genes: SA22_RS10280, WP_001180680.1, SA22_RS14455, SA22_RS23915, WP_001068660.1, WP_000087326.1, SA22_RS19920, WP_000098645.1, WP_000593034.1, SA22_RS08225, 1265618.3.3755_7.peg, SA22_RS26805, SA22_RS08235, WP_000105550.1, SA22_RS13620, SA22_RS13625, SA22_RS26410, SA22_RS23885, WP_000130175.1, SA22_RS19915, SA22_RS15865, SA22_RS25060, WP_000410847.1, SA22_RS15525, SA22_RS08280, WP_000978690.1, WP_001278580.1, SA22_RS26005, SA22_RS22915, WP_001263885.1, SA22_RS20760, WP_000855343.1, SA22_RS25065, SA22_RS10845, WP_000428749.1, WP_001176284.1, SA22_RS18360, SA22_RS16715, SA22_RS13225, SA22_RS25160, SA22_RS20280, WP_000462653.1, SA22_RS26340, WP_000799940.1, SA22_RS12095, WP_001289141.1, 1265618.3.4302.peg, SA22_RS08520, WP_000442833.1, WP_000095952.1, SA22_RS27215, 1265618.3.3754.peg, SA22_RS10140, WP_000412193.1, SA22_RS20615, WP_000197213.1, SA22_RS23835, SA22_RS13920, WP_000581214.1, WP_000123949.1, SA22_RS20750, SA22_RS20745, WP_000368450.1, SA22_RS20755, SA22_RS20765, WP_000199997.1, SA22_RS19415

Subsystem: Arginine and proline metabolism